Cardiolipin Biosynthesis CL(18:0/18:1(9Z)/18:3(9Z,12Z,15Z)/18:3(9Z,12Z,15Z)) (SMP0081331, PW082347)

Organism: Arabidopsis thaliana
Category: Metabolic

Description:
Cardiolipin (CL) is an important component of the inner mitochondrial membrane, and it is essential for the optimal function of numerous enzymes that are involved in mitochondrial energy metabolism (Wikipedia). Cardiolipin biosynthesis occurs mainly in the mitochondria. All membrane-localized enzymes are coloured dark green in the image. First, dihydroxyacetone phosphate (or glycerone phosphate) from glycolysis is used by the chloroplastic enzyme glycerol-3-phosphate dehydrogenase [NAD(+)] to synthesize sn-glycerol 3-phosphate. Second, the mitochondrial enzyme glycerol-3-phosphate acyltransferase esterifies an acyl-group to the sn-1 position of sn-glycerol 3-phosphate to form 1-acyl-sn-glycerol 3-phosphate (lysophosphatidic acid or LPA). Third, the enzyme 1-acyl-sn-glycerol-3-phosphate acyltransferase converts LPA into phosphatidic acid (PA or 1,2-diacyl-sn-glycerol 3-phosphate) by esterifying an acyl-group to the sn-2 position of the glycerol backbone. PA is then transferred to the inner mitochondrial membrane to continue cardiolipin synthesis. Fourth, magnesium-dependent phosphatidate cytidylyltransferase catalyzes the conversion of PA into CDP-diacylglycerol. Fifth, CDP-diacylglycerol--glycerol-3-phosphate 3-phosphatidyltransferase synthesizes phosphatidylglycerophosphate (PGP). Sixth, phosphatidylglycerophosphatase and protein-tyrosine phosphatase dephosphorylates PGP to form phosphatidylglycerol (PG). Last, cardiolipin synthase catalyzes the synthesis of cardiolipin by transferring a phosphatidyl group from a second CDP-diacylglycerol to PG. It requires a divalent metal cation cofactor.

Reactions and transport:
1. NADH + Dihydroxyacetone phosphate + Hydrogen Ion => NAD + Glycerol 3-phosphate; enzyme: Glycerol-3-phosphate dehydrogenase [NAD(+)], chloroplastic (DHAPRD)
2. Stearoyl-CoA + Glycerol 3-phosphate => Coenzyme A + LPA(18:0/0:0); enzyme: glycerol-3-phosphate acyltransferase 1 (GPAT1)
3. LPA(18:0/0:0) + Oleoyl-CoA => Coenzyme A + PA(18:0/18:1(9Z)); enzyme: 1-acyl-sn-glycerol-3-phosphate acyltransferase 3 (LPAT3)
4. Transport: PA(18:0/18:1(9Z)) [Mitochondrial Outer Membrane] => PA(18:0/18:1(9Z)) [Mitochondrial Inner Membrane]
5. Cytidine triphosphate + PA(18:0/18:1(9Z)) => CDP-DG(18:0/18:1(9Z)) + Pyrophosphate; enzyme: Phosphatidate cytidylyltransferase 1 (CDS1); EC 2.7.7.41
6. CDP-DG(18:0/18:1(9Z)) + Glycerol 3-phosphate => Cytidine monophosphate + PGP(18:0/18:1(9Z)); enzyme: CDP-diacylglycerol--glycerol-3-phosphate 3-phosphatidyltransferase 1, chloroplastic (PGP1); EC 2.7.8.5
7. Water + PGP(18:0/18:1(9Z)) => PG(18:0/18:1(9Z)) + Phosphate; enzyme: Putative dual specificity protein phosphatase DSP8 (AT2G35680)
8. PG(18:0/18:1(9Z)) + CDP-DG(18:3(9Z,12Z,15Z)/18:3(9Z,12Z,15Z)) => Cytidine monophosphate + CL(18:0/18:1(9Z)/18:3(9Z,12Z,15Z)/18:3(9Z,12Z,15Z)); enzyme: Cardiolipin synthase (CMP-forming), mitochondrial (CLS)

Linked pathways:
Glycolysis via Dihydroxyacetone phosphate

Proteins:
Cardiolipin synthase (CMP-forming), mitochondrial (CLS, Q93YW7); Phosphatidate cytidylyltransferase 1 (CDS1, O04928); 1-acyl-sn-glycerol-3-phosphate acyltransferase 3 (LPAT3, Q9SYC8); Putative dual specificity protein phosphatase DSP8 (AT2G35680, Q9ZQP1); glycerol-3-phosphate acyltransferase 1 (GPAT1, Q9SHJ5); CDP-diacylglycerol--glycerol-3-phosphate 3-phosphatidyltransferase 1, chloroplastic (PGP1, O80952); Glycerol-3-phosphate dehydrogenase [NAD(+)] 1, chloroplastic (DHAPRD, Q9SCX9)

Metabolites:
CDP-DG(18:0/18:1(9Z)); CDP-DG(18:3(9Z,12Z,15Z)/18:3(9Z,12Z,15Z)); CL(18:0/18:1(9Z)/18:3(9Z,12Z,15Z)/18:3(9Z,12Z,15Z)); Coenzyme A; Cytidine monophosphate; Cytidine triphosphate; Dihydroxyacetone phosphate; Glycerol 3-phosphate; Hydrogen Ion; LPA(18:0/0:0); NAD; NADH; Oleoyl-CoA; PA(18:0/18:1(9Z)); PG(18:0/18:1(9Z)); PGP(18:0/18:1(9Z)); Phosphate; Pyrophosphate; Stearoyl-CoA; Water